Cardiolipin Biosynthesis CL(22:5(4Z,7Z,10Z,13Z,16Z)/20:4(5Z,8Z,11Z,14Z)/18:1(9Z)/20:4(5Z,8Z,11Z,14Z)) (SMP0250892)

Organism: Homo sapiens
Category: Metabolite Pathway / Metabolic

Reactions among these elements:
1. Dihydroxyacetone phosphate + NADH => Glycerol 3-phosphate + NAD; catalyst: Glycerol-3-phosphate dehydrogenase [NAD(+)], cytoplasmic (GPD1)
2. Osbondoyl-CoA + Glycerol 3-phosphate => Coenzyme A + LysoPA(22:5(4Z,7Z,10Z,13Z,16Z)/0:0); catalyst: Glycerol-3-phosphate acyltransferase (GPAM)
3. LysoPA(22:5(4Z,7Z,10Z,13Z,16Z)/0:0) + Arachidonyl-CoA => PA(22:5(4Z,7Z,10Z,13Z,16Z)/20:4(5Z,8Z,11Z,14Z)) + Coenzyme A; catalyst: 1-Acyl-sn-glycerol-3-phosphate acyltransferase epsilon (AGPAT5)
4. Cytidine triphosphate + PA(22:5(4Z,7Z,10Z,13Z,16Z)/20:4(5Z,8Z,11Z,14Z)) => Pyrophosphate + CDP-DG(22:5(4Z,7Z,10Z,13Z,16Z)/20:4(5Z,8Z,11Z,14Z)); catalyst: Phosphatidate cytidylyltransferase 2 (CDS2)
5. CDP-DG(22:5(4Z,7Z,10Z,13Z,16Z)/20:4(5Z,8Z,11Z,14Z)) + Glycerol 3-phosphate => PGP(22:5(4Z,7Z,10Z,13Z,16Z)/20:4(5Z,8Z,11Z,14Z)) + Cytidine monophosphate; catalyst: CDP-diacylglycerol--glycerol-3-phosphate 3-phosphatidyltransferase, mitochondrial (PGS1)

Proteins:
Glycerol-3-phosphate dehydrogenase [NAD(+)], cytoplasmic (GPD1, P21695); 1-Acyl-sn-glycerol-3-phosphate acyltransferase epsilon (AGPAT5, Q9NUQ2); Phosphatidate cytidylyltransferase 2 (CDS2, O95674); CDP-diacylglycerol--glycerol-3-phosphate 3-phosphatidyltransferase, mitochondrial (PGS1, Q32NB8); Phosphatidylglycerophosphatase and protein-tyrosine phosphatase 1 (PTPMT1, Q8WUK0); Cardiolipin synthase (CRLS1, Q9UJA2); Glycerol-3-phosphate acyltransferase

Genes in the diagram:
GPAM

Metabolites:
Arachidonyl-CoA; CDP-DG(18:1(9Z)/20:4(5Z,8Z,11Z,14Z)); CDP-DG(22:5(4Z,7Z,10Z,13Z,16Z)/20:4(5Z,8Z,11Z,14Z)); Coenzyme A; Cytidine monophosphate; Cytidine triphosphate; Dihydroxyacetone phosphate; Glycerol 3-phosphate; Hydrogen Ion; LysoPA(22:5(4Z,7Z,10Z,13Z,16Z)/0:0); NAD; NADH; Osbondoyl-CoA; PA(22:5(4Z,7Z,10Z,13Z,16Z)/20:4(5Z,8Z,11Z,14Z)); PG(16:0/16:0); PGP(22:5(4Z,7Z,10Z,13Z,16Z)/20:4(5Z,8Z,11Z,14Z)); Phosphate; Pyrophosphate; Water

Summary:
Cardiolipin (CL) is an important component of the inner mitochondrial membrane where it constitutes about 20% of the total lipid composition. It is essential for the optimal function of numerous enzymes that are involved in mitochondrial energy metabolism (Wikipedia). Cardiolipin biosynthesis occurs mainly in the mitochondria, but there also exists an alternative synthesis route for CDP-diacylglycerol that takes place in the endoplasmic reticulum. This second route may supplement this pathway. All membrane-localized enzymes are coloured dark green in the image. First, dihydroxyacetone phosphate (or glycerone phosphate) from glycolysis is used by the cytosolic enzyme glycerol-3-phosphate dehydrogenase [NAD(+)] to synthesize sn-glycerol 3-phosphate. Second, the mitochondrial outer membrane enzyme glycerol-3-phosphate acyltransferase esterifies an acyl-group to the sn-1 position of sn-glycerol 3-phosphate to form 1-acyl-sn-glycerol 3-phosphate (lysophosphatidic acid or LPA). Third, the enzyme 1-acyl-sn-glycerol-3-phosphate acyltransferase converts LPA into phosphatidic acid (PA or 1,2-diacyl-sn-glycerol 3-phosphate) by esterifying an acyl-group to the sn-2 position of the glycerol backbone. PA is then transferred to the inner mitochondrial membrane to continue cardiolipin synthesis. Fourth, magnesium-dependent phosphatidate cytidylyltransferase catalyzes the conversion of PA into CDP-diacylglycerol. Fifth, CDP-diacylglycerol--glycerol-3-phosphate 3-phosphatidyltransferase synthesizes phosphatidylglycerophosphate (PGP). Sixth, phosphatidylglycerophosphatase and protein-tyrosine phosphatase dephosphorylates PGP to form phosphatidylglycerol (PG). Last, cardiolipin synthase catalyzes the synthesis of cardiolipin by transferring a phosphatidyl group from a second CDP-diacylglycerol to PG. It requires a divalent metal cation cofactor.

References:
PMID 16678169, PMID 21173190, PMID 22409430, PMID 18238778, PMID 24549054, PMID 7772607, PMID 14702039, PMID 17974005